Ascorbate and aldarate metabolism in Homo sapiens
Subsystem of Generic genome-scale metabolic model of Homo sapiens (QuantitativeBiology/ai-hackathon-humangem), a genome-scale metabolic model of Homo sapiens. It holds 15 reactions and 10 genes.

1. hydroxide to dehydroascorbic acid conversion
   hydroxide + monodehydroascorbate → dehydroascorbic acid + H2O  (cytosol)
   Evidence: PMID 11160563

2. ascorbate to dehydroascorbic acid conversion, EC 1.8.5.-
   ascorbate + lipoic acid ⇌ dehydroascorbic acid + dihydrolipoate  (cytosol)
   Evidence: PMID 11160563

3. glutaredoxin (dehydroascorbic acid)
   dehydroascorbic acid + H+ + NADPH → ascorbate + NADP+  (cytosol)
   Genes: GLRX2 or GLRX

4. ascorbate to dehydroascorbic acid conversion
   ascorbate + 2 H+ + 2 O2- → dehydroascorbic acid + 2 H2O2  (cytosol)

5. glutathione:dehydroascorbate oxidoreductase
   dehydroascorbic acid + 2 GSH → ascorbate + GSSG  (cytosol)

6. L-Dehydroascorbate lactonohydrolase
   dehydroascorbic acid + H2O → 2,3-diketo-L-gulonate  (cytosol)

7. 2,3-diketo-L-gulonate decarboxylation
   2,3-diketo-L-gulonate + H2O → CO2 + L-lyxonate  (cytosol)

8. 2,3-diketo-L-gulonate decarboxylation
   2,3-diketo-L-gulonate + H2O → CO2 + L-xylonate  (cytosol)

9. 2,3-diketo-L-gulonate to oxalate conversion
   2,3-diketo-L-gulonate + H2O2 → 2 H+ + oxalate + threonate  (cytosol)

10. 2,3-diketo-L-gulonate hydrolysis
   2,3-diketo-L-gulonate + H2O → H+ + L-erythrulose + oxalate  (cytosol)

11. sterol esterase (lipoyllysine), EC 3.1.1.13
   H2O + lipoyllysine ⇌ lipoic acid + lysine  (cytosol)
   Genes: LIPA or CEL
   Evidence: PMID 2502979

12. D-glucurono-6,3-lactone hydrolysis
   D-glucurono-6,3-lactone + H2O ⇌ glucuronate + H+  (endoplasmic reticulum)

13. L-Gulono-1,4-lactone lactonohydrolase, EC 3.1.1.17
   H2O + L-gulono-1,4-lactone ⇌ H+ + L-gulonate  (endoplasmic reticulum)
   Genes: RGN

14. D-glucurono-6,3-lactone reduction
   D-glucurono-6,3-lactone + H+ + NADPH ⇌ L-gulono-1,4-lactone + NADP+  (cytosol)

15. D-Glucuronolactone:NAD+ oxidoreductase, EC 1.2.1.3
   D-glucurono-6,3-lactone + 2 H2O + NAD+ → D-glucarate + 3 H+ + NADH  (cytosol)
   Genes: ALDH3A2 or ALDH2 or ALDH1B1 or ALDH9A1 or ALDH7A1

Genes: GLRX2, GLRX, LIPA, CEL, RGN, ALDH3A2, ALDH2, ALDH1B1, ALDH9A1, ALDH7A1